One subsystem of iCN718 strain model 1413216.3, a genome-scale metabolic model of Acinetobacter baumannii strain 1413216.3: 7 reactions and 30 genes.

- H+ + Nicotinamide adenine dinucleotide - reduced + Ubiquinone-8 => Nicotinamide adenine dinucleotide + Ubiquinol-8 in the cytosol. NADH dehydrogenase (ubiquinone-8 ), encoded by (ABAYE3048 and ABAYE3049 and ABAYE3050 and ABAYE3051 and ABAYE3052 and ABAYE3053 and ABAYE3054 and ABAYE3055 and ABAYE3056 and ABAYE3057 and ABAYE3058 and ABAYE3059 and ABAYE3060) and (ABAYE0977 or ABAYE1736).
- H+ + Menaquinone 8 + Nicotinamide adenine dinucleotide - reduced => Menaquinol 8 + Nicotinamide adenine dinucleotide in the cytosol. NADH dehydrogenase (menaquinone-8 & 0 protons), encoded by (ABAYE3048 and ABAYE3049 and ABAYE3050 and ABAYE3051 and ABAYE3052 and ABAYE3053 and ABAYE3054 and ABAYE3055 and ABAYE3056 and ABAYE3057 and ABAYE3058 and ABAYE3059 and ABAYE3060) and (ABAYE0977 or ABAYE1736).
- 2-Demethylmenaquinone 8 + H+ + Nicotinamide adenine dinucleotide - reduced => 2-Demethylmenaquinol 8 + Nicotinamide adenine dinucleotide in the cytosol. NADH dehydrogenase (demethylmenaquinone-8 & 0 protons), encoded by (ABAYE3048 and ABAYE3049 and ABAYE3050 and ABAYE3051 and ABAYE3052 and ABAYE3053 and ABAYE3054 and ABAYE3055 and ABAYE3056 and ABAYE3057 and ABAYE3058 and ABAYE3059 and ABAYE3060) and (ABAYE0977 or ABAYE1736).
- Flavin adenine dinucleotide reduced + Ubiquinone-8 => Flavin adenine dinucleotide oxidized + Ubiquinol-8 in the cytosol. Succinate dehyrdogenase, encoded by ABAYE0774 and ABAYE0775 and ABAYE0776 and sdhB.
- 2 H+ [cytosol] + 0.5 O2 [cytosol] + Ubiquinol-8 [cytosol] => H2O [cytosol] + 2 H+ [extracellular space] + Ubiquinone-8 [cytosol]. Cytochrome oxidase bd (ubiquinol-8: 2 protons), encoded by ABAYE1385 and ABAYE1386 and ABAYE1387 and ABAYE1388 and ABAYE1389 and ((ABAYE1636 and ABAYE1637) or (ABAYE2219 and ABAYE2220)).
- H2O + Diphosphate => H+ + 2 Phosphate in the cytosol. Inorganic diphosphatase (EC 3.6.1.1), encoded by ABAYE3675.
- ATP C10H12N5O13P3 + Phosphate <=> ADP C10H12N5O10P2 + Diphosphate in the cytosol. Polyphosphate kinase, encoded by ABAYE2803.

Genes: ABAYE3048, ABAYE3049, ABAYE3050, ABAYE3051, ABAYE3052, ABAYE3053, ABAYE3054, ABAYE3055, ABAYE3056, ABAYE3057, ABAYE3058, ABAYE3059, ABAYE3060, ABAYE0977, ABAYE1736, ABAYE0774, ABAYE0775, ABAYE0776, sdhB, ABAYE1385, ABAYE1386, ABAYE1387, ABAYE1388, ABAYE1389, ABAYE1636, ABAYE1637, ABAYE2219, ABAYE2220, ABAYE3675, ABAYE2803

Subsystem: Oxidative phosphorylation